# Biosynthesis of secondary metabolites - Paenibacillus nuruki (part 3 of 3)
KEGG pathway pnk01110
Organism: Paenibacillus nuruki (Prokaryotes > Bacteria > Bacilli > Paenibacillus)
Projected from a reference pathway through KEGG orthologs, so not all of it need apply to this organism.

## Further reactions
  L-Glutamate 5-semialdehyde <=> L-Glutamyl 5-phosphate. L-Glutamate 5-semialdehyde + Orthophosphate + NADP+ <=> L-Glutamyl 5-phosphate + NADPH + H+ (R03313, EC 1.2.1.41). Catalysed by glutamate-5-semialdehyde dehydrogenase: AASFL403_05220.
  N-Acetyl-L-glutamate 5-semialdehyde <=> N-Acetyl-L-glutamate 5-phosphate. N-Acetyl-L-glutamate 5-semialdehyde + Orthophosphate + NADP+ <=> N-Acetyl-L-glutamate 5-phosphate + NADPH + H+ (R03443, EC 1.2.1.38). Catalysed by N-acetyl-gamma-glutamyl-phosphate reductase: argC (AASFL403_21970).
  S-Adenosylmethioninamine + Putrescine <=> Spermidine. S-Adenosylmethioninamine + Putrescine <=> 5'-Methylthioadenosine + Spermidine (R01920, EC 2.5.1.16). Catalysed by spermidine synthase: speE (AASFL403_18470).
  sn-Glycerol 3-phosphate <=> Glycerone phosphate. sn-Glycerol 3-phosphate + NAD+ <=> Glycerone phosphate + NADH + H+ (R00842, EC 1.1.1.94). Catalysed by glycerol-3-phosphate dehydrogenase (NAD(P)+): AASFL403_04920.
  sn-Glycerol 3-phosphate <=> Glycerone phosphate. sn-Glycerol 3-phosphate + NADP+ <=> Glycerone phosphate + NADPH + H+ (R00844, EC 1.1.1.94). Catalysed by glycerol-3-phosphate dehydrogenase (NAD(P)+): AASFL403_04920.
  sn-Glycerol 3-phosphate <=> Glycerone phosphate. sn-Glycerol 3-phosphate + FAD <=> Glycerone phosphate + FADH2 (R00848, EC 1.1.5.3). Catalysed by glycerol-3-phosphate dehydrogenase: AASFL403_00235.
  sn-Glycerol 3-phosphate <=> 1-Acyl-sn-glycerol 3-phosphate. Acyl phosphate + sn-Glycerol 3-phosphate <=> 1-Acyl-sn-glycerol 3-phosphate + Orthophosphate (R12241, EC 2.3.1.275). Catalysed by acyl phosphate:glycerol-3-phosphate acyltransferase: plsY (AASFL403_04915).
  D-Ribulose 5-phosphate <=> D-Xylulose 5-phosphate (R01529, EC 5.1.3.1). Catalysed by ribulose-phosphate 3-epimerase: rpe (AASFL403_04230).
  2-Polyprenyl-6-methoxy-1,4-benzoquinone <=> 2-Polyprenyl-3-methyl-6-methoxy-1,4-benzoquinone. 2-Polyprenyl-6-methoxy-1,4-benzoquinone + S-Adenosyl-L-methionine <=> 2-Polyprenyl-3-methyl-6-methoxy-1,4-benzoquinone + S-Adenosyl-L-homocysteine (R08774). Catalysed by demethylmenaquinone methyltransferase / 2-methoxy-6-polyprenyl-1,4-benzoquinol methylase: AASFL403_04950.
  D-Fructose 6-phosphate <=> D-Fructose 1,6-bisphosphate. ATP + D-Fructose 6-phosphate <=> ADP + D-Fructose 1,6-bisphosphate (R00756, EC 2.7.1.11). Catalysed by 6-phosphofructokinase 1: pfkA (AASFL403_11160).
  D-Fructose 1,6-bisphosphate <=> Glycerone phosphate + D-Glyceraldehyde 3-phosphate (R01068, EC 4.1.2.13). Catalysed by fructose-bisphosphate aldolase, class II: fba (AASFL403_18435), AASFL403_19240.
  D-Glyceraldehyde 3-phosphate <=> Glycerone phosphate (R01015, EC 5.3.1.1). Catalysed by triosephosphate isomerase (TIM): tpiA (AASFL403_18155).
  D-Glyceraldehyde 3-phosphate <=> 3-Phospho-D-glyceroyl phosphate. D-Glyceraldehyde 3-phosphate + Orthophosphate + NAD+ <=> 3-Phospho-D-glyceroyl phosphate + NADH + H+ (R01061, EC 1.2.1.12). Catalysed by glyceraldehyde 3-phosphate dehydrogenase (phosphorylating): gap (AASFL403_18165).
  D-Glyceraldehyde 3-phosphate + D-Fructose 6-phosphate <=> D-Erythrose 4-phosphate + D-Xylulose 5-phosphate. D-Fructose 6-phosphate + D-Glyceraldehyde 3-phosphate <=> D-Erythrose 4-phosphate + D-Xylulose 5-phosphate (R01067, EC 2.2.1.1). Catalysed by transketolase: tkt (AASFL403_13255).
  D-Glyceraldehyde 3-phosphate + Sedoheptulose 7-phosphate <=> D-Xylulose 5-phosphate + D-Ribose 5-phosphate. Sedoheptulose 7-phosphate + D-Glyceraldehyde 3-phosphate <=> D-Ribose 5-phosphate + D-Xylulose 5-phosphate (R01641, EC 2.2.1.1). Catalysed by transketolase: tkt.
  D-Ribose 5-phosphate <=> 5-Phospho-alpha-D-ribose 1-diphosphate. ATP + D-Ribose 5-phosphate <=> AMP + 5-Phospho-alpha-D-ribose 1-diphosphate (R01049, EC 2.7.6.1). Catalysed by ribose-phosphate pyrophosphokinase: prs (AASFL403_18235), prs (AASFL403_18750).
  D-Ribose 5-phosphate <=> D-Ribulose 5-phosphate (R01056, EC 5.3.1.6). Catalysed by ribose 5-phosphate isomerase A: rpiA (AASFL403_10610).
  D-Glyceraldehyde 3-phosphate + Sedoheptulose 7-phosphate <=> D-Erythrose 4-phosphate + D-Fructose 6-phosphate. Sedoheptulose 7-phosphate + D-Glyceraldehyde 3-phosphate <=> D-Erythrose 4-phosphate + D-Fructose 6-phosphate (R08575, EC 2.2.1.2). Catalysed by transaldolase: fsa (AASFL403_10655).
  D-Fructose 6-phosphate <=> D-Fructose 1,6-bisphosphate. D-Fructose 1,6-bisphosphate + H2O <=> D-Fructose 6-phosphate + Orthophosphate (R00762, EC 3.1.3.11). Catalysed by fructose-1,6-bisphosphatase II: glpX (AASFL403_07155).
  2-Oxoadipate <=> Glutaryl-CoA. 2-Oxoadipate + CoA + NAD+ <=> Glutaryl-CoA + CO2 + NADH + H+ (R01933, EC 1.2.1.-). Catalysed by dihydrolipoyl dehydrogenase: lpdA; 2-oxoglutarate dehydrogenase E2 component (dihydrolipoamide succinyltransferase): odhB.
  Deacetylcephalosporin C <=> Cephalosporin C. Cephalosporin C + H2O <=> Deacetylcephalosporin C + Acetate (R03062, EC 3.1.1.41). Catalysed by cephalosporin-C deacetylase: AASFL403_01455.
  Indole <=> L-Tryptophan. L-Serine + Indole <=> L-Tryptophan + H2O (R00674, EC 4.2.1.20). Catalysed by tryptophan synthase alpha chain: trpA; tryptophan synthase beta chain: trpB.
  S-Adenosyl-L-methionine <=> S-Adenosylmethioninamine. S-Adenosyl-L-methionine + H+ <=> S-Adenosylmethioninamine + CO2 (R00178, EC 4.1.1.50). Catalysed by S-adenosylmethionine decarboxylase: speD (AASFL403_01765), speD (AASFL403_13075).
  2,3,4,5-Tetrahydrodipicolinate <=> N-Acetyl-L-2-amino-6-oxopimelate. 2,3,4,5-Tetrahydrodipicolinate + Acetyl-CoA + H2O <=> N-Acetyl-L-2-amino-6-oxopimelate + CoA (R04364, EC 2.3.1.89). Catalysed by tetrahydrodipicolinate N-acetyltransferase: dapD (AASFL403_19980).
  L-Arginine <=> Urea + L-Ornithine. L-Arginine + H2O <=> L-Ornithine + Urea (R00551, EC 3.5.3.1). Catalysed by arginase: AASFL403_08745.
  L-Arginine <=> Agmatine. L-Arginine <=> Agmatine + CO2 (R00566, EC 4.1.1.19). Catalysed by arginine decarboxylase: AASFL403_03985.
  Agmatine <=> N-Carbamoylputrescine. Agmatine + H2O <=> N-Carbamoylputrescine + Ammonia (R01416, EC 3.5.3.12). Catalysed by agmatine deiminase: AASFL403_17535.
  Prephenate <=> 3-(4-Hydroxyphenyl)pyruvate. Prephenate + NAD+ <=> 3-(4-Hydroxyphenyl)pyruvate + CO2 + NADH + H+ (R01728, EC 1.3.1.12). Catalysed by prephenate dehydrogenase: AASFL403_05035.
  Isocitrate <=> Oxalosuccinate. Isocitrate + NADP+ <=> Oxalosuccinate + NADPH + H+ (R01899, EC 1.1.1.42). Catalysed by isocitrate dehydrogenase: icd (AASFL403_11580).
  Oxalosuccinate <=> 2-Oxoglutarate. Oxalosuccinate <=> 2-Oxoglutarate + CO2 (R00268, EC 1.1.1.42). Catalysed by isocitrate dehydrogenase: icd.
  (S)-Malate <=> Oxaloacetate. (S)-Malate + Quinone <=> Oxaloacetate + Hydroquinone (R00361, EC 1.1.5.4). Catalysed by malate dehydrogenase (quinone): AASFL403_19205.
  (S)-Malate <=> Fumarate. (S)-Malate <=> Fumarate + H2O (R01082, EC 4.2.1.2). Catalysed by fumarate hydratase, class II: fumC (AASFL403_10640).
  D-Glucose 1-phosphate <=> alpha-D-Glucose 6-phosphate (R00959, EC 5.4.2.2). Catalysed by phosphoglucomutase: AASFL403_21725.
  alpha-D-Glucose 6-phosphate <=> beta-D-Glucose 6-phosphate (R02739, EC 5.3.1.9). Catalysed by glucose-6-phosphate isomerase: AASFL403_13240.
  beta-D-Glucose 6-phosphate <=> D-Glucono-1,5-lactone 6-phosphate. beta-D-Glucose 6-phosphate + NADP+ <=> D-Glucono-1,5-lactone 6-phosphate + NADPH + H+ (R02736, EC 1.1.1.363, 1.1.1.49). Catalysed by glucose-6-phosphate 1-dehydrogenase: zwf (AASFL403_00860), zwf (AASFL403_17125).
  D-Glucono-1,5-lactone 6-phosphate <=> 6-Phospho-D-gluconate. D-Glucono-1,5-lactone 6-phosphate + H2O <=> 6-Phospho-D-gluconate (R02035, EC 3.1.1.31). Catalysed by 6-phosphogluconolactonase: AASFL403_09595, AASFL403_16990.
  6-Phospho-D-gluconate <=> D-Ribulose 5-phosphate. 6-Phospho-D-gluconate + NADP+ <=> D-Ribulose 5-phosphate + CO2 + NADPH + H+ (R01528, EC 1.1.1.44). Catalysed by 6-phosphogluconate dehydrogenase: gndA (AASFL403_04005), gnd (AASFL403_17120).
  6-Phospho-D-gluconate <=> D-Ribulose 5-phosphate. 6-Phospho-D-gluconate + NAD+ <=> D-Ribulose 5-phosphate + CO2 + NADH + H+ (R10221, EC 1.1.1.343). Catalysed by 6-phosphogluconate dehydrogenase: gndA, gnd.
  beta-D-Glucose 6-phosphate <=> D-Glucono-1,5-lactone 6-phosphate. beta-D-Glucose 6-phosphate + NAD+ <=> D-Glucono-1,5-lactone 6-phosphate + NADH + H+ (R10907, EC 1.1.1.363). Catalysed by glucose-6-phosphate 1-dehydrogenase: zwf.
  alpha-D-Glucose 6-phosphate <=> beta-D-Fructose 6-phosphate (R02740, EC 5.3.1.9). Catalysed by glucose-6-phosphate isomerase: AASFL403_13240.
  alpha-D-Glucose 6-phosphate <=> D-Fructose 6-phosphate (R13199, EC 5.3.1.9). Catalysed by glucose-6-phosphate isomerase: AASFL403_13240.
  D-Glucose 1-phosphate <=> D-Glucose 6-phosphate (R08639, EC 5.4.2.2). Catalysed by phosphoglucomutase: AASFL403_21725.
  D-Glucose 6-phosphate <=> D-Glucose. ATP + D-Glucose <=> ADP + D-Glucose 6-phosphate (R00299, EC 2.7.1.2). Catalysed by glucokinase: AASFL403_16810, AASFL403_18220.
  D-Gluconic acid <=> 6-Phospho-D-gluconate. ATP + D-Gluconic acid <=> ADP + 6-Phospho-D-gluconate (R01737, EC 2.7.1.12). Catalysed by gluconokinase: gntK (AASFL403_02440).
  D-Glucose 6-phosphate <=> D-Fructose 6-phosphate (R00771, EC 5.3.1.9). Catalysed by glucose-6-phosphate isomerase: AASFL403_13240.
  1D-myo-Inositol 3-phosphate <=> myo-Inositol. 1D-myo-Inositol 3-phosphate + H2O <=> myo-Inositol + Orthophosphate (R01187, EC 3.1.3.25). Catalysed by myo-inositol-1(or 4)-monophosphatase: AASFL403_16215.
  Starch <=> D-Glucose 1-phosphate. Starch + Orthophosphate <=> Amylose + D-Glucose 1-phosphate (R02111, EC 2.4.1.1). Catalysed by glycogen phosphorylase: AASFL403_08920; pullulanase: pulA (AASFL403_02425).
  Starch <=> Maltose + Dextrin. Starch <=> Dextrin + Maltose (R02112, EC 3.2.1.1, 3.2.1.133). Catalysed by alpha-amylase: AASFL403_20215; cyclomaltodextrinase / maltogenic alpha-amylase / neopullulanase: AASFL403_17150.
  Maltodextrin <=> Maltose. Maltodextrin + H2O <=> Maltose (R11262, EC 3.2.1.1, 3.2.1.133). Catalysed by alpha-amylase: AASFL403_20215; cyclomaltodextrinase / maltogenic alpha-amylase / neopullulanase: AASFL403_17150.
  alpha,alpha-Trehalose <=> D-Glucose. alpha,alpha-Trehalose + Orthophosphate <=> D-Glucose + beta-D-Glucose 1-phosphate (R02727, EC 2.4.1.64). Catalysed by alpha,alpha-trehalose phosphorylase: AASFL403_12545.
  L-Homoserine <=> O-Succinyl-L-homoserine. Succinyl-CoA + L-Homoserine <=> CoA + O-Succinyl-L-homoserine (R01777, EC 2.3.1.46). Catalysed by homoserine O-succinyltransferase/O-acetyltransferase: metA (AASFL403_12535).
  O-Succinyl-L-homoserine <=> Succinate + L-Cystathionine. O-Succinyl-L-homoserine + L-Cysteine <=> L-Cystathionine + Succinate (R03260, EC 2.5.1.48). Catalysed by cystathionine gamma-synthase: AASFL403_12530.
  Succinate <=> Succinyl-CoA. ATP + Succinate + CoA <=> ADP + Orthophosphate + Succinyl-CoA (R00405, EC 6.2.1.5). Catalysed by succinyl-CoA synthetase alpha subunit: sucD (AASFL403_10220); succinyl-CoA synthetase beta subunit: sucC (AASFL403_10225).
  Succinate <=> Fumarate. Quinone + Succinate <=> Hydroquinone + Fumarate (R02164, EC 1.3.5.1). Catalysed by succinate dehydrogenase flavoprotein subunit: sdhA (AASFL403_01215); succinate dehydrogenase iron-sulfur subunit: sdhB (AASFL403_01220); succinate dehydrogenase cytochrome b subunit: AASFL403_01210.
  L-Threonine <=> 2-Oxobutanoate. L-Threonine <=> 2-Oxobutanoate + Ammonia (R00996, EC 4.3.1.19). Catalysed by threonine dehydratase: ilvA.
  Fe-coproporphyrin III <=> Coproporphyrin III. Fe-coproporphyrin III + 2 H+ <=> Coproporphyrin III + Fe2+ (R11329, EC 4.99.1.9). Catalysed by protoporphyrin/coproporphyrin ferrochelatase: hemH.
  Aminofructose 6-phosphate <=> Iminoerythrose 4-phosphate. Aminofructose 6-phosphate + D-Ribose 5-phosphate <=> Iminoerythrose 4-phosphate + Sedoheptulose 7-phosphate (R06590, EC 2.2.1.1). Catalysed by transketolase: tkt.
  4,4'-Diaponeurosporene <=> 4,4'-Diaponeurosporenic acid. 4,4'-Diaponeurosporene + 3 Reduced acceptor + 3 Oxygen <=> 4,4'-Diaponeurosporenic acid + 3 Acceptor + 4 H2O (R07654). Catalysed by diapolycopene oxygenase: crtI (AASFL403_07785), AASFL403_21560.
  4,4'-Diapolycopene <=> 4,4'-Diapolycopenedial. 4,4'-Diapolycopene + 4 Reduced acceptor + 4 Oxygen <=> 4,4'-Diapolycopenedial + 4 Acceptor + 6 H2O (R09671, EC 1.14.99.44). Catalysed by diapolycopene oxygenase: crtI, AASFL403_21560.
  AMP <=> ADP. ATP + AMP <=> 2 ADP (R00127, EC 2.7.4.3). Catalysed by adenylate kinase: AASFL403_22560.
  IMP <=> 1-(5'-Phosphoribosyl)-5-formamido-4-imidazolecarboxamide. IMP + H2O <=> 1-(5'-Phosphoribosyl)-5-formamido-4-imidazolecarboxamide (R01127, EC 3.5.4.10). Catalysed by phosphoribosylaminoimidazolecarboxamide formyltransferase / IMP cyclohydrolase: purH (AASFL403_15830).
  IMP <=> Xanthosine 5'-phosphate. IMP + NAD+ + H2O <=> Xanthosine 5'-phosphate + NADH + H+ (R01130, EC 1.1.1.205). Catalysed by IMP dehydrogenase: guaB (AASFL403_18580).
  Xanthosine 5'-phosphate <=> Xanthine. Xanthosine 5'-phosphate + Diphosphate <=> Xanthine + 5-Phospho-alpha-D-ribose 1-diphosphate (R02142, EC 2.4.2.22, 2.4.2.8). Catalysed by hypoxanthine phosphoribosyltransferase: hpt (AASFL403_18685); xanthine phosphoribosyltransferase: AASFL403_10955, AASFL403_16650, AASFL403_19730.
  Xanthosine 5'-phosphate <=> Xanthosine. Xanthosine 5'-phosphate + H2O <=> Xanthosine + Orthophosphate (R02719, EC 3.1.3.5). Catalysed by 5'-nucleotidase / UDP-sugar diphosphatase: AASFL403_13740.
  Xanthosine <=> Xanthine. Xanthosine + Orthophosphate <=> Xanthine + alpha-D-Ribose 1-phosphate (R02297, EC 2.4.2.1). Catalysed by purine-nucleoside phosphorylase: AASFL403_04735; purine-nucleoside phosphorylase: deoD (AASFL403_02595); purine/pyrimidine-nucleoside phosphorylase: AASFL403_13250.
  L-Asparagine <=> L-Aspartate. L-Asparagine + H2O <=> L-Aspartate + Ammonia (R00485, EC 3.5.1.1). Catalysed by L-asparaginase: AASFL403_19445, AASFL403_19770.
  Sulfate <=> Adenylyl sulfate. ATP + Sulfate <=> Diphosphate + Adenylyl sulfate (R00529, EC 2.7.7.4). Catalysed by sulfate adenylyltransferase: AASFL403_22620.
  L-Asparagine <=> L-Aspartate. ATP + L-Aspartate + L-Glutamine + H2O <=> AMP + Diphosphate + L-Asparagine + L-Glutamate (R00578, EC 6.3.5.4). Catalysed by asparagine synthase (glutamine-hydrolysing): AASFL403_14510.
  (S)-Lactate <=> Pyruvate. (S)-Lactate + NAD+ <=> Pyruvate + NADH + H+ (R00703, EC 1.1.1.27). Catalysed by L-lactate dehydrogenase: AASFL403_07045, AASFL403_17090.
  Ethanol <=> Acetaldehyde. Ethanol + NADP+ <=> Acetaldehyde + NADPH + H+ (R00746, EC 1.1.1.2). Catalysed by alcohol dehydrogenase (NADP+): adhA (AASFL403_07550).
  Ethanol <=> Acetaldehyde. Ethanol + NAD+ <=> Acetaldehyde + NADH + H+ (R00754, EC 1.1.1.1). Catalysed by S-(hydroxymethyl)glutathione dehydrogenase / alcohol dehydrogenase: AASFL403_07115; acetaldehyde dehydrogenase / alcohol dehydrogenase: adhE (AASFL403_04420).
  5-Phosphoribosylamine <=> 5-Phospho-alpha-D-ribose 1-diphosphate. 5-Phosphoribosylamine + Diphosphate + L-Glutamate <=> L-Glutamine + 5-Phospho-alpha-D-ribose 1-diphosphate + H2O (R01072, EC 2.4.2.14). Catalysed by amidophosphoribosyltransferase: purF (AASFL403_15845).
  L-Leucine <=> 4-Methyl-2-oxopentanoate. L-Leucine + 2-Oxoglutarate <=> 4-Methyl-2-oxopentanoate + L-Glutamate (R01090, EC 2.6.1.42). Catalysed by branched-chain amino acid aminotransferase: AASFL403_19950.
  Butanoyl-CoA <=> Crotonoyl-CoA. Butanoyl-CoA + NAD+ <=> Crotonoyl-CoA + NADH + H+ (R01171, EC 1.3.1.44). Catalysed by enoyl-[acyl-carrier protein] reductase / trans-2-enoyl-CoA reductase (NAD+): AASFL403_02715.
  alpha-D-Glucose <=> beta-D-Glucose (R01602, EC 5.1.3.3). Catalysed by aldose 1-epimerase: AASFL403_00930, AASFL403_09380.
  beta-D-Glucose <=> beta-D-Glucose 6-phosphate. ATP + beta-D-Glucose <=> ADP + beta-D-Glucose 6-phosphate (R01600, EC 2.7.1.2). Catalysed by glucokinase: AASFL403_16810, AASFL403_18220.
  Apo-[acyl-carrier protein] <=> Acyl-carrier protein. CoA + Apo-[acyl-carrier protein] <=> Adenosine 3',5'-bisphosphate + Acyl-carrier protein (R01625, EC 2.7.8.7). Catalysed by holo-[acyl-carrier protein] synthase: AASFL403_16365.
  alpha-D-Glucose <=> alpha-D-Glucose 6-phosphate. ATP + alpha-D-Glucose <=> ADP + alpha-D-Glucose 6-phosphate (R01786, EC 2.7.1.2). Catalysed by glucokinase: AASFL403_16810, AASFL403_18220.
  N-Acetylornithine <=> N-Acetyl-L-glutamate 5-semialdehyde. N-Acetylornithine + 2-Oxoglutarate <=> N-Acetyl-L-glutamate 5-semialdehyde + L-Glutamate (R02283, EC 2.6.1.11). Catalysed by acetylornithine/N-succinyldiaminopimelate aminotransferase: AASFL403_21985.
  Bilirubin beta-diglucuronide <=> D-Urobilinogen. Bilirubin beta-diglucuronide + 2 H2O + 3 Reduced acceptor <=> D-Urobilinogen + 2 D-Glucuronate + 3 Acceptor (R04979, EC 3.2.1.31). Catalysed by beta-glucuronidase: AASFL403_09075.
  Prunasin <=> Mandelonitrile. Prunasin + H2O <=> Mandelonitrile + D-Glucose (R02558, EC 3.2.1.21). Catalysed by beta-glucosidase: AASFL403_03955, bglX, AASFL403_14025, AASFL403_18080, AASFL403_21070.
  N6-Acetyl-LL-2,6-diaminoheptanedioate <=> LL-2,6-Diaminoheptanedioate. N6-Acetyl-LL-2,6-diaminoheptanedioate + H2O <=> Acetate + LL-2,6-Diaminoheptanedioate (R02733, EC 3.5.1.47). Catalysed by N-acetyldiaminopimelate deacetylase: AASFL403_19985.
  (R,R)-Butane-2,3-diol <=> (R)-Acetoin. (R,R)-Butane-2,3-diol + NAD+ <=> (R)-Acetoin + NADH + H+ (R02946, EC 1.1.1.4). Catalysed by (R,R)-butanediol dehydrogenase / meso-butanediol dehydrogenase / diacetyl reductase: AASFL403_02955.
  Prunasin <=> Amygdalin. Prunasin + D-Glucose <=> Amygdalin + H2O (R02985, EC 3.2.1.21). Catalysed by beta-glucosidase: AASFL403_03955, bglX, AASFL403_14025, AASFL403_18080, AASFL403_21070.
  Links (S)-2-Methylbutanoyl-CoA and CoA. (S)-2-Methylbutanoyl-CoA + Enzyme N6-(dihydrolipoyl)lysine <=> CoA + [Dihydrolipoyllysine-residue (2-methylpropanoyl)transferase] S-(2-methylbutanoyl)dihydrolipoyllysine (R03174, EC 2.3.1.168). Catalysed by 2-oxoisovalerate dehydrogenase E2 component (dihydrolipoyl transacylase): AASFL403_04690.
  5-Phosphoribosylamine <=> 5'-Phosphoribosylglycinamide. ATP + 5-Phosphoribosylamine + Glycine <=> ADP + Orthophosphate + 5'-Phosphoribosylglycinamide (R04144, EC 6.3.4.13). Catalysed by phosphoribosylamine---glycine ligase: AASFL403_15825.
  5'-Phosphoribosylglycinamide <=> 5'-Phosphoribosyl-N-formylglycinamide. 10-Formyltetrahydrofolate + 5'-Phosphoribosylglycinamide <=> Tetrahydrofolate + 5'-Phosphoribosyl-N-formylglycinamide (R04325, EC 2.1.2.2). Catalysed by phosphoribosylglycinamide formyltransferase 1: purN (AASFL403_15835).
  5'-Phosphoribosyl-N-formylglycinamide <=> 2-(Formamido)-N1-(5'-phosphoribosyl)acetamidine. ATP + 5'-Phosphoribosyl-N-formylglycinamide + L-Glutamine + H2O <=> ADP + Orthophosphate + 2-(Formamido)-N1-(5'-phosphoribosyl)acetamidine + L-Glutamate (R04463, EC 6.3.5.3). Catalysed by phosphoribosylformylglycinamidine synthase subunit PurS: purS (AASFL403_15860); phosphoribosylformylglycinamidine synthase subunit PurQ / glutaminase: purQ; phosphoribosylformylglycinamidine synthase subunit PurL: purL (AASFL403_15850).
  2-(Formamido)-N1-(5'-phosphoribosyl)acetamidine <=> Aminoimidazole ribotide. ATP + 2-(Formamido)-N1-(5'-phosphoribosyl)acetamidine <=> ADP + Orthophosphate + Aminoimidazole ribotide (R04208, EC 6.3.3.1). Catalysed by phosphoribosylformylglycinamidine cyclo-ligase: AASFL403_15840.
  Aminoimidazole ribotide <=> 5-Carboxyamino-1-(5-phospho-D-ribosyl)imidazole. ATP + Aminoimidazole ribotide + HCO3- <=> ADP + Orthophosphate + 5-Carboxyamino-1-(5-phospho-D-ribosyl)imidazole (R07404, EC 6.3.4.18). Catalysed by 5-(carboxyamino)imidazole ribonucleotide synthase: purK (AASFL403_15875).
  5-Carboxyamino-1-(5-phospho-D-ribosyl)imidazole <=> 1-(5-Phospho-D-ribosyl)-5-amino-4-imidazolecarboxylate (R07405, EC 5.4.99.18). Catalysed by 5-(carboxyamino)imidazole ribonucleotide mutase: purE (AASFL403_15880).
  1-(5-Phospho-D-ribosyl)-5-amino-4-imidazolecarboxylate <=> 1-(5'-Phosphoribosyl)-5-amino-4-(N-succinocarboxamide)-imidazole. ATP + 1-(5-Phospho-D-ribosyl)-5-amino-4-imidazolecarboxylate + L-Aspartate <=> ADP + Orthophosphate + 1-(5'-Phosphoribosyl)-5-amino-4-(N-succinocarboxamide)-imidazole (R04591, EC 6.3.2.6). Catalysed by phosphoribosylaminoimidazole-succinocarboxamide synthase: AASFL403_15865.
  1-(5'-Phosphoribosyl)-5-amino-4-(N-succinocarboxamide)-imidazole <=> 1-(5'-Phosphoribosyl)-5-amino-4-imidazolecarboxamide. 1-(5'-Phosphoribosyl)-5-amino-4-(N-succinocarboxamide)-imidazole <=> Fumarate + 1-(5'-Phosphoribosyl)-5-amino-4-imidazolecarboxamide (R04559, EC 4.3.2.2). Catalysed by adenylosuccinate lyase: purB (AASFL403_15870).
  1-(5'-Phosphoribosyl)-5-amino-4-imidazolecarboxamide <=> 1-(5'-Phosphoribosyl)-5-formamido-4-imidazolecarboxamide. 10-Formyltetrahydrofolate + 1-(5'-Phosphoribosyl)-5-amino-4-imidazolecarboxamide <=> Tetrahydrofolate + 1-(5'-Phosphoribosyl)-5-formamido-4-imidazolecarboxamide (R04560, EC 2.1.2.3). Catalysed by phosphoribosylaminoimidazolecarboxamide formyltransferase / IMP cyclohydrolase: purH.
  5'-Phosphoribosylglycinamide <=> 5'-Phosphoribosyl-N-formylglycinamide. Formate + ATP + 5'-Phosphoribosylglycinamide <=> ADP + Orthophosphate + 5'-Phosphoribosyl-N-formylglycinamide (R06974, EC 6.3.1.21). Catalysed by phosphoribosylglycinamide formyltransferase 2: purT (AASFL403_05310).
  2-Octaprenyl-6-methoxy-1,4-benzoquinone <=> 2-Octaprenyl-3-methyl-6-methoxy-1,4-benzoquinone. 2-Octaprenyl-6-methoxy-1,4-benzoquinone + S-Adenosyl-L-methionine <=> 2-Octaprenyl-3-methyl-6-methoxy-1,4-benzoquinone + S-Adenosyl-L-homocysteine (R04990). Catalysed by demethylmenaquinone methyltransferase / 2-methoxy-6-polyprenyl-1,4-benzoquinol methylase: AASFL403_04950.
  meso-2,3-Butanediol <=> (S)-Acetoin. meso-2,3-Butanediol + NAD+ <=> (S)-Acetoin + NADH + H+ (R10504, EC 1.1.1.-). Catalysed by (R,R)-butanediol dehydrogenase / meso-butanediol dehydrogenase / diacetyl reductase: AASFL403_02955.
  Links Sinigrin and Sinigrin-6-phosphate. Sinigrin + Protein N(pi)-phospho-L-histidine <=> Sinigrin-6-phosphate + Protein histidine (R13791, EC 2.7.1.-). Catalysed by beta-glucoside PTS system EIICBA component: AASFL403_06595, AASFL403_08100, AASFL403_08885, AASFL403_11470.
  UDP-glucose <=> D-Glucose 1-phosphate. UTP + D-Glucose 1-phosphate <=> Diphosphate + UDP-glucose (R00289, EC 2.7.7.9). Catalysed by UTP--glucose-1-phosphate uridylyltransferase: galU (AASFL403_16725), galU (AASFL403_22105), galU (AASFL403_22110).
  D-Fructose <=> D-Fructose 6-phosphate. ATP + D-Fructose <=> ADP + D-Fructose 6-phosphate (R00760, EC 2.7.1.4). Catalysed by fructokinase: AASFL403_12560.
  Sucrose <=> D-Fructose. Sucrose + H2O <=> D-Fructose + D-Glucose (R00801, EC 3.2.1.20, 3.2.1.26). Catalysed by alpha-glucosidase: AASFL403_16825; beta-fructofuranosidase: AASFL403_03870, AASFL403_04370, AASFL403_08985.
  UDP-glucose <=> alpha,alpha'-Trehalose 6-phosphate. UDP-glucose + alpha-D-Glucose 6-phosphate <=> UDP + alpha,alpha'-Trehalose 6-phosphate (R02737, EC 2.4.1.15). Catalysed by trehalose 6-phosphate synthase/phosphatase: AASFL403_22100.
  alpha,alpha'-Trehalose 6-phosphate <=> alpha,alpha-Trehalose. alpha,alpha'-Trehalose 6-phosphate + H2O <=> alpha,alpha-Trehalose + Orthophosphate (R02778, EC 3.1.3.12). Catalysed by trehalose 6-phosphate synthase/phosphatase: AASFL403_22100.
  (S)-3-Methyl-2-oxopentanoic acid + Enzyme N6-(lipoyl)lysine <=> [Dihydrolipoyllysine-residue (2-methylpropanoyl)transferase] S-(2-methylbutanoyl)dihydrolipoyllysine + CO2 (R04225, EC 1.2.4.4). Catalysed by 2-oxoisovalerate dehydrogenase E1 component subunit alpha: AASFL403_04680; 2-oxoisovalerate dehydrogenase E1 component subunit beta: AASFL403_04685.
  Prephytoene diphosphate <=> all-trans-Phytoene + Diphosphate (R07270, EC 2.5.1.32). Catalysed by 15-cis-phytoene synthase: AASFL403_21540.
  Enzyme N6-(dihydrolipoyl)lysine + NAD+ <=> Enzyme N6-(lipoyl)lysine + NADH + H+ (R07618, EC 1.8.1.4). Catalysed by dihydrolipoyl dehydrogenase: lpdA.
  Sinigrin-6-phosphate + H2O <=> Allyl isothiocyanate + Sulfate + D-Glucose 6-phosphate (R13792, EC 3.2.1.86). Catalysed by 6-phospho-beta-glucosidase: AASFL403_03290, AASFL403_06590, AASFL403_08095, AASFL403_11465.

## Other genes on the map
  AASFL403_20870: Nitric oxide synthase oxygenase [K00491; EC 1.14.14.47]
  plsX (AASFL403_10390): phosphate acyltransferase PlsX [K03621; EC 2.3.1.274]
  aguB (AASFL403_17530): N-carbamoylputrescine amidase [K12251; EC 3.5.1.53]

## Modules complete in this genome
  Valine/isoleucine biosynthesis, pyruvate => valine / 2-oxobutanoate => isoleucine (M00019)
  Cysteine biosynthesis, serine => cysteine (M00021)
  Shikimate pathway, phosphoenolpyruvate + erythrose-4P => chorismate (M00022)
  Riboflavin biosynthesis, plants and bacteria, GTP => riboflavin/FMN/FAD (M00125)
  C10-C20 isoprenoid biosynthesis, bacteria (M00364)
  Histidine biosynthesis, PRPP => histidine (M00026)
  Pantothenate biosynthesis, valine/L-aspartate => pantothenate (M00119)
  Threonine biosynthesis, aspartate => homoserine => threonine (M00018)
  C5 isoprenoid biosynthesis, non-mevalonate pathway (M00096)
  Lycopene biosynthesis, geranylgeranyl-PP => lycopene (M00097)
  Leucine biosynthesis, 2-oxoisovalerate => 2-oxoisocaproate (M00432)
  Siroheme biosynthesis, glutamyl-tRNA => siroheme (M00846)
  dTDP-L-Rha biosynthesis, Glc-1P => dTDP-L-Rha (M00793)

## Related pathways
  Glycolysis / Gluconeogenesis; Citrate cycle (TCA cycle); Pentose phosphate pathway; Ascorbate and aldarate metabolism; Ubiquinone and other terpenoid-quinone biosynthesis; Arginine biosynthesis; Purine metabolism; Alanine, aspartate and glutamate metabolism; Glycine, serine and threonine metabolism; Monobactam biosynthesis; Cysteine and methionine metabolism; Valine, leucine and isoleucine degradation; Valine, leucine and isoleucine biosynthesis; Lysine biosynthesis; Carbapenem biosynthesis; Histidine metabolism; Tryptophan metabolism; Phenylalanine, tyrosine and tryptophan biosynthesis; Novobiocin biosynthesis; Phosphonate and phosphinate metabolism; Cyanoamino acid metabolism; Starch and sucrose metabolism; Streptomycin biosynthesis; Polyketide sugar unit biosynthesis; Acarbose and validamycin biosynthesis; Glycerophospholipid metabolism; Glyoxylate and dicarboxylate metabolism; Butanoate metabolism; Riboflavin metabolism; Pantothenate and CoA biosynthesis; Porphyrin metabolism; Terpenoid backbone biosynthesis; Carotenoid biosynthesis; Biosynthesis of various other secondary metabolites; Biosynthesis of various antibiotics; Biosynthesis of various plant secondary metabolites
